Path2Models BMID000000141964: genome-scale metabolic model of Cyanothece sp. (strain PCC 8802)
Generated automatically from KEGG and MetaCyc with the SuBliMinaL Toolbox for the Path2Models project (PMID 24180668). The file also holds 1734 placeholder transport steps without genes, one for each metabolite, which are not listed.

The model has 1734 reactions, 3405 metabolites and 1456 genes. Metabolites by compartment: intracellular 1686, extracellular 1686, biomass 33.
The model assigns no subsystems; reactions are grouped by the KEGG pathway of their KEGG reaction, so a group may be only a fragment of its pathway. Arrows are two-way because the pipeline did not curate directions.

Subsystems (reactions, genes):
- Reactions with no subsystem: 636, 481
- Purine metabolism: 83, 116
- Porphyrin and chlorophyll metabolism: 69, 90
- Pyrimidine metabolism: 66, 74
- Arginine and proline metabolism: 54, 67
- Fatty acid biosynthesis: 45, 14
- Glycolysis / Gluconeogenesis: 41, 67
- Amino sugar and nucleotide sugar metabolism: 40, 62
- Pyruvate metabolism: 38, 60
- Cysteine and methionine metabolism: 35, 58
- Methane metabolism: 31, 64
- Glycine, serine and threonine metabolism: 31, 45
- Ubiquinone and other terpenoid-quinone biosynthesis: 30, 28
- Alanine, aspartate and glutamate metabolism: 30, 48
- Phenylalanine, tyrosine and tryptophan biosynthesis: 30, 42
- Carotenoid biosynthesis: 27, 15
- Starch and sucrose metabolism: 26, 33
- Aminoacyl-tRNA biosynthesis: 26, 50
- Carbon fixation in photosynthetic organisms: 25, 49
- Citrate cycle (TCA cycle): 25, 26
- Glyoxylate and dicarboxylate metabolism: 25, 36
- Valine, leucine and isoleucine biosynthesis: 24, 20
- Carbon fixation pathways in prokaryotes: 23, 44
- Folate biosynthesis: 23, 27
- Pentose phosphate pathway: 22, 41
- One carbon pool by folate: 21, 19
- Nitrogen metabolism: 21, 34
- Pantothenate and CoA biosynthesis: 20, 28
- Tryptophan metabolism: 20, 14
- Nicotinate and nicotinamide metabolism: 20, 27
- Terpenoid backbone biosynthesis: 19, 23
- Glutathione metabolism: 18, 26
- Tyrosine metabolism: 16, 10
- Vitamin B6 metabolism: 16, 13
- Biotin metabolism: 16, 13
- Glycerolipid metabolism: 15, 17
- Lysine biosynthesis: 15, 24
- Peptidoglycan biosynthesis: 14, 20
- Histidine metabolism: 14, 26
- Fructose and mannose metabolism: 13, 26
- Galactose metabolism: 13, 16
- Valine, leucine and isoleucine degradation: 12, 9
- Glycerophospholipid metabolism: 12, 17
- Riboflavin metabolism: 12, 14
- Sulfur metabolism: 11, 19
- Lipopolysaccharide biosynthesis: 11, 10
- Cyanoamino acid metabolism: 10, 9
- Phenylalanine metabolism: 10, 14
- Propanoate metabolism: 8, 11
- Biosynthesis of unsaturated fatty acids: 8, 12
- Butanoate metabolism: 8, 15
- Selenocompound metabolism: 8, 6
- Streptomycin biosynthesis: 8, 23
- Thiamine metabolism: 8, 11
- Inositol phosphate metabolism: 7, 12
- D-Glutamine and D-glutamate metabolism: 7, 18
- Chlorocyclohexane and chlorobenzene degradation: 7, 8
- Chloroalkane and chloroalkene degradation: 7, 9
- Lipoic acid metabolism: 6, 4
- Taurine and hypotaurine metabolism: 5, 10
- C5-Branched dibasic acid metabolism: 5, 11
- beta-Alanine metabolism: 5, 8
- Isoquinoline alkaloid biosynthesis: 5, 6
- Aminobenzoate degradation: 5, 6
- Retinol metabolism: 5, 8
- Pentose and glucuronate interconversions: 4, 7
- Glucosinolate biosynthesis: 4, 3
- Betalain biosynthesis: 4, 2
- Phosphonate and phosphinate metabolism: 4, 7
- Polyketide sugar unit biosynthesis: 4, 13
- Arachidonic acid metabolism: 4, 4
- Nitrotoluene degradation: 4, 6
- Sesquiterpenoid and triterpenoid biosynthesis: 4, 4
- Ascorbate and aldarate metabolism: 3, 4
- Fatty acid degradation: 3, 6
- Butirosin and neomycin biosynthesis: 3, 5
- Benzoate degradation: 3, 3
- Tropane, piperidine and pyridine alkaloid biosynthesis: 2, 5
- Styrene degradation: 2, 2
- Fluorobenzoate degradation: 2, 3
- D-Alanine metabolism: 2, 5
- Toluene degradation: 2, 3
- Naphthalene degradation: 2, 1
- Steroid biosynthesis: 2, 2
- Sphingolipid metabolism: 2, 1
- Phenylpropanoid biosynthesis: 2, 2
- Dioxin degradation: 2, 2
- Biosynthesis of 12-, 14- and 16-membered macrolides: 2, 0
- Biosynthesis of siderophore group nonribosomal peptides: 1, 2
- Novobiocin biosynthesis: 1, 2
- Indole alkaloid biosynthesis: 1, 2
- Benzoxazinoid biosynthesis: 1, 3
- Biosynthesis of vancomycin group antibiotics: 1, 3
- Tetracycline biosynthesis: 1, 4
- Aflatoxin biosynthesis: 1, 4
- Fatty acid elongation: 1, 1
- Zeatin biosynthesis: 1, 1
- N-Glycan biosynthesis: 1, 3
- Penicillin and cephalosporin biosynthesis: 1, 1
- Biosynthesis of ansamycins: 1, 1
- Limonene and pinene degradation: 1, 2
- Flavonoid biosynthesis: 1, 1
- Stilbenoid, diarylheptanoid and gingerol biosynthesis: 1, 1
- Linoleic acid metabolism: 1, 3
- Xylene degradation: 1, 2
- Biosynthesis of type II polyketide products: 1, 2

Biomass reaction BIOMASS_REACTION: glycine + L-tyrosine zwitterion + L-aspartate(1-) + L-lysinium(1+) + L-threonine zwitterion + L-isoleucine zwitterion + L-leucine zwitterion + L-valine zwitterion + L-argininium(1+) + L-asparagine zwitterion + glutamate(1-) + L-glutamine zwitterion + L-proline + L-histidine zwitterion + L-alanine zwitterion + L-serine + L-cysteine zwitterion + L-methionine zwitterion + L-phenylalanine + L-tryptophan zwitterion + AMP + GMP(3-) + CMP + UMP(2-) + dAMP + dGMP(2-) + dCMP(2-) + dTMP + glycogen + ATP => ADP + phosphate + biomass